One subsystem of AGORA2 Escherichia coli KTE56, a genome-scale metabolic model of Escherichia coli KTE56, version 2.01: 21 reactions and 28 genes.

- L-aspartate + Water + O2 → Hydrogen peroxide + Ammonium + Oxaloacetate in the cytosol. L-aspartate oxidase (EC 1.4.3.16), encoded by A1SK_RS19150 or WP_001094491.1.
- L-aspartate + Fumarate → proton + Iminoaspartate + Succinate in the cytosol. L-aspartate oxidase (EC 1.4.3.16), no gene assigned.
- Dihydroxyacetone phosphate + Iminoaspartate → 2 Water + hydrogenphosphate + quinolinate(2-) in the cytosol. quinolinate synthase (EC 4.1.99.-), encoded by 1182663.3.3230.peg.
- 2 proton + 5-Phospho-alpha-D-ribose 1-diphosphate + quinolinate(2-) → Carbon dioxide + Nicotinate D-ribonucleotide + Diphosphate in the cytosol. Nicotinate-Nucleotide Diphosphorylase (Carboxylating) (EC 2.4.2.19), encoded by 1182663.3.2626.peg.
- ATP + proton + Nicotinate D-ribonucleotide → Deamino-NAD+ + Diphosphate in the cytosol. Nicotinate-Nucleotide Adenylyltransferase (EC 2.7.7.1, 2.7.7.18), encoded by 1182663.3.3125_4.peg.
- ATP + Deamino-NAD+ + Ammonium → AMP + proton + Nicotinamide adenine dinucleotide + Diphosphate in the cytosol. NAD synthase (nh3) (EC 6.3.1.5, 6.3.5.1), encoded by 1182663.3.4341.peg.
- ATP + Deamino-NAD+ + L-glutamine + Water → AMP + L-glutamate + proton + Nicotinamide adenine dinucleotide + Diphosphate in the cytosol. NAD Synthase (Glutamine-Hydrolysing) (EC 6.3.5.1), encoded by WP_000970095.1.
- Deamino-NAD+ + Water ⇌ AMP + 2 proton + Nicotinate D-ribonucleotide in the cytosol. Deamino-NAD+ Nucleotidohydrolase (EC 3.6.1.9), encoded by WP_001514749.1.
- 5,6-Dimethylbenzimidazole + Nicotinate D-ribonucleotide → N1-(5-Phospho-alpha-D-ribosyl)-5,6-dimethylbenzimidazole + proton + Nicotinate in the cytosol. Nicotinate-nucleotide dimethylbenzimidazole phosphoribosyltransferase (EC 2.4.2.21), encoded by WP_001193786.1 or A1SK_RS00315.
- proton + Nicotinate + 5-Phospho-alpha-D-ribose 1-diphosphate → Nicotinate D-ribonucleotide + Diphosphate in the cytosol. NAPRTase (EC 2.4.2.11), encoded by A1SK_RS05585 or WP_001307697.1.
- Water + Nicotinate D-ribonucleotide → Nicotinate D-ribonucleoside + hydrogenphosphate in the cytosol. Nicotinate D-Ribonucleotide Phosphohydrolase (EC 3.1.3.-, 3.1.3.5), encoded by A1SK_RS07925.
- proton + Nicotinate + alpha-D-Ribose 1-phosphate ⇌ Nicotinate D-ribonucleoside + hydrogenphosphate in the cytosol. nucleotide phosphatase (EC 2.4.2.1), encoded by A1SK_RS10125 or (WP_000084573.1 or WP_000224877.1).
- L-aspartate + O2 → Hydrogen peroxide + proton + Iminoaspartate in the cytosol. L-aspartate oxidase (EC 1.4.3.16), encoded by 1182663.3.575.peg.
- Water + Nicotinamide adenine dinucleotide → AMP + 2 proton + NMN in the cytosol. NAD diphosphatase (EC 3.6.1.22, 3.6.1.9), encoded by WP_001514749.1.
- ATP + proton + NMN → Nicotinamide adenine dinucleotide + Diphosphate in the cytosol. nicotinamide-nucleotide adenylyltransferase (EC 2.7.7.1, 2.7.7.18), encoded by A1SK_RS10095 or WP_001556110.1 or A1SK_RS07250.
- ADP + proton + NMN → ATP + N-Ribosylnicotinamide in the cytosol. NMN phosphatase (EC 3.1.3.2), encoded by A1SK_RS10095 or A1SK_RS09940.
- hydrogenphosphate + N-Ribosylnicotinamide ⇌ proton + Nicotinamide + alpha-D-Ribose 1-phosphate in the cytosol. Purine-Nucleoside Phosphorylase (EC 2.4.2.-, 2.4.2.1), encoded by A1SK_RS10125 or (WP_000224877.1 or WP_000084573.1).
- Water + Nicotinamide → Nicotinate + Ammonium in the cytosol. nicotinamidase (EC 3.5.1.19), encoded by A1SK_RS01355.
- ATP + Nicotinamide adenine dinucleotide → ADP + proton + Nicotinamide adenine dinucleotide phosphate in the cytosol. NAD Kinase (EC 2.7.1.23), encoded by A1SK_RS18950.
- dTTP + Nicotinamide adenine dinucleotide → dTDP + proton + Nicotinamide adenine dinucleotide phosphate in the cytosol. NAD kinase (dTTP) (EC 2.7.1.23), encoded by A1SK_RS18950.
- Nicotinamide adenine dinucleotide + Nicotinamide adenine dinucleotide phosphate - reduced ⇌ Nicotinamide adenine dinucleotide - reduced + Nicotinamide adenine dinucleotide phosphate in the cytosol. NAD(P) transhydrogenase (B-specific) (EC 1.6.1.1), encoded by (WP_001120810.1 or A1SK_RS12360) or A1SK_RS02180 or (A1SK_RS02185 or WP_000014036.1).

Subsystem: NAD metabolism